AGORA 1.03 Clostridium butyricum E4 str. BoNT E BL5262: Phenylalanine metabolism
Organism: Clostridium butyricum E4 str. BoNT E BL5262
11 reactions and 16 genes.

- D-Erythrose 4-phosphate + H2O + Phosphoenolpyruvate → 2-Dehydro-3-deoxy-D-arabino-heptonate 7-phosphate + phosphate in the cytosol. 3-deoxy-D-arabino-heptulosonate 7-phosphate synthetase (EC 2.5.1.54), encoded by (g.2662.peg.3684 or g.2662.peg.3623) and g.2662.peg.1188 and unknown gene.
- 2-Dehydro-3-deoxy-D-arabino-heptonate 7-phosphate → 3-Dehydroquinate + phosphate in the cytosol. 3-dehydroquinate synthase (EC 4.2.3.4), encoded by g.2662.peg.3270.
- 3-Dehydroquinate → 3-Dehydroshikimate + H2O in the cytosol. 3-dehydroquinate dehydratase, irreversible (EC 4.2.1.10), encoded by g.2662.peg.3073.
- 3-Dehydroshikimate + H+ + NADPH ⇌ NADP+ + Shikimate in the cytosol. shikimate dehydrogenase (EC 1.1.1.25, 1.1.1.282), encoded by g.2662.peg.3733 or g.2662.peg.3451.
- ATP + Shikimate → ADP + H+ + Shikimate 5-phosphate in the cytosol. shikimate kinase (EC 2.7.1.71), encoded by g.2662.peg.3204.
- Phosphoenolpyruvate + Shikimate 5-phosphate ⇌ 5-O-(1-Carboxyvinyl)-3-phosphoshikimate + phosphate in the cytosol. 3-phosphoshikimate 1-carboxyvinyltransferase (EC 2.5.1.19), encoded by g.2662.peg.3879.
- 5-O-(1-Carboxyvinyl)-3-phosphoshikimate → chorismate + phosphate in the cytosol. chorismate synthase (EC 4.2.3.5), encoded by g.2662.peg.3925.
- chorismate → Prephenate in the cytosol. chorismate mutase (EC 5.4.99.5), encoded by g.2662.peg.3172.
- L-Arogenate + Oxaloacetate ⇌ L-aspartate(1-) + Prephenate in the cytosol. L-arogenate:2-oxoglutarate aminotransferase, encoded by g.2662.peg.152 or g.2662.peg.1556.
- H+ + Prephenate → CO2 + H2O + keto-phenylpyruvate in the cytosol. prephenate dehydratase (EC 4.2.1.51, 4.2.1.91), encoded by g.2662.peg.3172.
- 2-Oxoglutarate + L-phenylalanine ⇌ L-glutamate(1-) + keto-phenylpyruvate in the cytosol. Phenylalanine Transaminase (EC 2.6.1.1, 2.6.1.5, 2.6.1.57), encoded by 632245.3.peg.253 or 632245.3.peg.1752 or 632245.3.peg.2667.

Genes: g.2662.peg.3172, g.2662.peg.3925, g.2662.peg.3684, g.2662.peg.3623, g.2662.peg.1188, g.2662.peg.3270, g.2662.peg.3073, g.2662.peg.152, g.2662.peg.1556, 632245.3.peg.253, 632245.3.peg.1752, 632245.3.peg.2667, g.2662.peg.3879, g.2662.peg.3733, g.2662.peg.3451, g.2662.peg.3204